One subsystem of Model Exported from COBRA Toolbox (emilpaulitz/PCM), a genome-scale metabolic model of an organism or community that the file does not name: 7 reactions and 9 genes.

reaction | equation | compartment | EC | gene rule | PMID
L-Valine:2-oxoglutarate aminotransferase | alpha-Ketoglutarate, 2-Oxoglutarate + L-Valine ⇌ Glutamate + 3-Methyl-2-oxobutanoate | chloroplast | 2.6.1.42 | LOC100837096 | -
2,3-Dihydroxy-3-methylbutanoate hydro-lyase | (R)-2,3-dihydroxy-3-methylbutanoate ⇌ H2O, water + 3-Methyl-2-oxobutanoate | chloroplast | 4.2.1.9 | LOC100829216 or lcl_NC_016133.3_prot_XP_014755423.1_5893 | -
(R)-2,3-Dihydroxy-3-methylbutanoate hydro-lyase | (R)-2,3-dihydroxy-3-methylbutanoate ⇌ H2O, water + 3-Methyl-2-oxobutanoate | chloroplast | 4.2.1.9 | LOC100829216 or lcl_NC_016133.3_prot_XP_014755423.1_5893 | -
pyruvate:pyruvate acetaldehydetransferase (decarboxylating); | 2 Pyruvate + H+, proton → CO2, carbon dioxide + 2-Acetolactate | chloroplast | 2.2.1.6 | LOC100828918 or LOC100838649 | -
2,3-Dihydroxy-3-methylbutanoate:NADP+ oxidoreductase (isomerizing) | Nicotinamide adenine dinucleotide phosphate - reduced + H+, proton + 2-Acetolactate ⇌ Nicotinamide adenine dinucleotide phosphate + (R)-2,3-dihydroxy-3-methylbutanoate | chloroplast | 1.1.1.86 | LOC100833488 or LOC100834797 or lcl_NC_016132.3_prot_XP_003567849.1_2374 or lcl_NC_016132.3_prot_XP_010232090.1_5989 | -
(R)-2,3-dihydroxy-3-methylbutanoate:NADP+ oxidoreductase (isomerizing) | Nicotinamide adenine dinucleotide phosphate + (R)-2,3-dihydroxy-3-methylbutanoate ⇌ Nicotinamide adenine dinucleotide phosphate - reduced + H+, proton + 2-Acetolactate | chloroplast | 1.1.1.86 | LOC100833488 or LOC100834797 or lcl_NC_016132.3_prot_XP_003567849.1_2374 or lcl_NC_016132.3_prot_XP_010232090.1_5989 | -
pyruvate:pyruvate acetaldehydetransferase (decarboxylating); | 2 Pyruvate + H+, proton → CO2, carbon dioxide + 2-Acetolactate | chloroplast | 2.2.1.6 | LOC100828918 or LOC100838649 | -

Subsystem: MetaCyc:L-valine biosynthesis